SGB_006 (petemeng/metagenomics-best-practices): glyphosate degradation III
Organism: an organism or community that the file does not name
6 reactions and 3 genes.

1. diphosphate phosphohydrolase, EC 3.6.1.1
   H2O + PPi → 2 Phosphate + H+  (cytosol)
   Genes: SGB_006__k141_14946_3

2. Triphosphate phosphohydrolase, EC 3.6.1.1
   H2O + Triphosphate → PPi + Phosphate + H+  (cytosol)
   Genes: SGB_006__k141_14946_3

3. AMP:diphosphate phospho-D-ribosyltransferase, EC 2.4.2.7
   Adenine + PRPP → PPi + H+ + AMP  (cytosol)
   Genes: SGB_006__k141_15326_3 or SGB_006__k141_3743_4

4. GMP:diphosphate 5-phospho-alpha-D-ribosyltransferase, EC 2.4.2.7
   PRPP + Guanine → PPi + H+ + GMP  (cytosol)
   Genes: SGB_006__k141_15326_3 or SGB_006__k141_3743_4

5. 1-(5'-Phosphoribosyl)-5-amino-4-imidazolecarboxamide:pyrophosphate phosphoribosyltransferase, EC 2.4.2.7
   PRPP + 5-Amino-4-imidazolecarboxyamide → PPi + H+ + AICAR  (cytosol)
   Genes: SGB_006__k141_3743_4

6. adenine phosphoribosyltransferase, EC 2.4.2.7
   PPi + H+ + AICAR ⇌ PRPP + C04051  (cytosol)
   Genes: SGB_006__k141_3743_4

Genes: SGB_006__k141_14946_3, SGB_006__k141_15326_3, SGB_006__k141_3743_4